One subsystem of blankName (kaist-sbml/BtaSBML2964), a genome-scale metabolic model of Homo sapiens: 9 reactions and 18 genes.

- AKG + FADH2 => 2-hydroxyglutarate + FAD in the cytosol. 2-Hydroxyglutarate:(acceptor) 2-oxidoreductase (EC 1.1.99.2), encoded by L2HGDH. KEGG R03534; MetaNetX MNXR100626.
- AKG + H+ + NADH => 2-hydroxyglutarate + NAD+ in the cytosol. MAR00719 (EC 1.1.1.95), encoded by PHGDH. KEGG R08198; MetaNetX MNXR111769.
- acetoacetate + ATP + CoA => acetoacetyl-CoA + AMP + PPi in the cytosol. Acetoacetate:CoA ligase (AMP-forming) (EC 6.2.1.16), encoded by AACS. PMID 4073493. Rhea 16118, 16117; KEGG R01357; MetaNetX MNXR95136.
- acetoacetyl-CoA + CoA <=> 2 acetyl-CoA in the cytosol. acetyl-CoA:acetyl-CoA C-acetyltransferase (EC 2.3.1.9), encoded by ACAT2. PMID 10064897, 10806397, 1121274, 11330060, 15733928, 1679347, 16927236, 17236799, 1735445, 1979337, 3194209, 6131897, 6378901, 7911016, 8241273. Rhea 21039, 21036; KEGG R00238; MetaNetX MNXR95194.
- butyryl-CoA + FAD => crotonyl-CoA + FADH2 in the mitochondria. butanoyl-CoA:electron-transfer flavoprotein 2,3-oxidoreductase (EC 1.3.99.3), encoded by ACAD10 or ACADM or ACADS or ACAD8 or ACAD9 or ACADSB or ACAD11. PMID 13295225, 3597357. KEGG R01175; MetaNetX MNXR95302.
- (R)-3-hydroxybutanoyl-CoA <=> crotonyl-CoA + H2O in the mitochondria. (3R)-3-hydroxybutanoyl-CoA hydro-lyase (EC 4.2.1.55), encoded by ECHDC2. KEGG R03027; MetaNetX MNXR107898, MNXR94890.
- (R)-3-hydroxybutanoate + NAD+ <=> acetoacetate + H+ + NADH in the mitochondria. (R)-3-Hydroxybutanoate:NAD+ oxidoreductase (EC 1.1.1.30), encoded by BDH1 or BDH2. PMID 1639787, 3355176, 3705199, 475768, 719045, 7686368, 8608144, 8679568. Rhea 20524, 20521; KEGG R01361; MetaNetX MNXR96232.
- acetoacetyl-CoA + acetyl-CoA + H2O => CoA + H+ + HMG-CoA in the peroxisome. acetyl-CoA:acetoacetyl-CoA C-acetyltransferase (thioester-hydrolysing, carboxymethyl-forming) (EC 2.3.3.10), encoded by HMGCS1. PMID 11087424, 11108725, 1358203, 7893153. KEGG R01978; MetaNetX MNXR100660, MNXR107257.
- 2-hydroxybutyrate + NAD+ <=> 2-oxobutyrate + H+ + NADH in the cytosol. 2-hydroxybutyrate:NAD+ oxidoreductase (EC 1.1.1.27), encoded by LDHB or UEVLD or LDHAL6B. KEGG R01000; MetaNetX MNXR94796.

Subsystem: Butanoate metabolism